One subsystem of Rhodosporidium toruloides-GEM_v1.3.0 (SysBioChalmers/MESBcourse), a genome-scale metabolic model of Rhodotorula toruloides NP11: 5 reactions and 3 genes.
The model file names no subsystems; reactions are grouped by the subsystem or pathway that their identifiers have in BiGG, VMH, KEGG or MetaCyc, so a group may be only a fragment of its pathway.

1. 2-aceto-2-hydroxybutanoate synthase, EC 2.2.1.6
   0.0843802 prot_M7X8E9 [cytoplasm] + 0.174809 prot_M7XNS5 [cytoplasm] + 2-oxobutanoate [mitochondrion] + H+ [mitochondrion] + pyruvate [mitochondrion] → (S)-2-acetyl-2-hydroxybutanoate [mitochondrion] + CO2 [mitochondrion]
   Genes: RHTO_03988 and RHTO_03298
   Note: Included by getModelFromHomology

2. 2-aceto-2-hydroxybutanoate synthase, EC 2.2.1.6
   0.174809 prot_M7XNS5 [cytoplasm] + 2-oxobutanoate [mitochondrion] + H+ [mitochondrion] + pyruvate [mitochondrion] → (S)-2-acetyl-2-hydroxybutanoate [mitochondrion] + CO2 [mitochondrion]
   Genes: RHTO_03298
   Note: Included by getModelFromHomology

3. 3-isopropylmalate dehydrogenase, EC 1.1.1.85
   0.278479 prot_M7WSB2 + (2R,3S)-3-isopropylmalate + NAD → (2S)-2-isopropyl-3-oxosuccinate + H+ + NADH  (cytoplasm)
   Genes: RHTO_07196
   Note: Included by getModelFromHomology

4. acetolactate synthase, EC 2.2.1.6
   0.0843802 prot_M7X8E9 [cytoplasm] + 0.174809 prot_M7XNS5 [cytoplasm] + H+ [mitochondrion] + 2 pyruvate [mitochondrion] → 2-acetyllactic acid [mitochondrion] + CO2 [mitochondrion]
   Genes: RHTO_03988 and RHTO_03298
   Note: Included by getModelFromHomology

5. acetolactate synthase, EC 2.2.1.6
   0.174809 prot_M7XNS5 [cytoplasm] + H+ [mitochondrion] + 2 pyruvate [mitochondrion] → 2-acetyllactic acid [mitochondrion] + CO2 [mitochondrion]
   Genes: RHTO_03298
   Note: Included by getModelFromHomology

Genes: RHTO_03988, RHTO_03298, RHTO_07196

Subsystem: C5-Branched dibasic acid metabolism